Glucosinolate biosynthesis in Acidithiobacillus ferrivorans SS3
Subsystem of Path2Models BMID000000141132, a genome-scale metabolic model of Acidithiobacillus ferrivorans SS3. It holds 4 reactions and 3 genes.
The model assigns no subsystems; reactions are grouped by the KEGG pathway of their KEGG reaction, so a group may be only a fragment of its pathway. Arrows are two-way because the pipeline did not curate directions.

reaction | equation | compartment | EC | gene rule | PMID
L-methionine:2-oxo-acid aminotransferase | 4-methylthio-2-oxobutanoate + an L-amino acid ⇌ a 2-oxocarboxylate + L-methionine zwitterion | intracellular | 2.6.1.-, 2.6.1.88 | MetaCyc_GH39_1388_MONOMER | -
L-Valine:2-oxoglutarate aminotransferase | 3-methyl-2-oxobutanoate + L-glutamate ⇌ L-valine zwitterion + 2-oxoglutarate | intracellular | 2.6.1.42, 2.6.1.6 | Acife_2277 or MetaCyc_GH39_2309_MONOMER | -
L-Isoleucine:2-oxoglutarate aminotransferase | 2-oxoglutarate + L-isoleucine zwitterion ⇌ (S)-3-methyl-2-oxovalerate + L-glutamate | intracellular | 2.6.1.42, 2.6.1.67 | Acife_2277 or MetaCyc_GH39_2309_MONOMER | -
L-Leucine:2-oxoglutarate aminotransferase | 4-methyl-2-oxopentanoate + L-glutamate ⇌ L-leucine zwitterion + 2-oxoglutarate | intracellular | 2.6.1.42, 2.6.1.6, 2.6.1.67 | Acife_2277 or MetaCyc_GH39_2309_MONOMER | -

Genes: Acife_2277, MetaCyc_GH39_2309_MONOMER, MetaCyc_GH39_1388_MONOMER